One subsystem of AGORA2 Escherichia coli O26 H11 str CVM9942, a genome-scale metabolic model of Escherichia coli O26 H11 str CVM9942, version 2.01: 4 reactions and 4 genes.

reaction | equation | compartment | EC | gene rule | PMID
Adenine Phosphoribosyltransferase | Adenine + 5-Phospho-alpha-D-ribose 1-diphosphate -> AMP + Diphosphate | cytosol | 2.4.2.7, 2.4.2.8 | BC14_RS09075 | -
Guanine Phosphoribosyltransferase | Guanine + 5-Phospho-alpha-D-ribose 1-diphosphate -> GMP + Diphosphate | cytosol | 2.4.2.22, 2.4.2.7, 2.4.2.8 | BC14_RS27975 or BC14_RS12355 | -
Hypoxanthine Phosphoribosyltransferase (Hypoxanthine) | Hypoxanthine + 5-Phospho-alpha-D-ribose 1-diphosphate -> IMP + Diphosphate | cytosol | 2.4.2.8 | BC14_RS27975 | -
uracil phosphoribosyltransferase | 5-Phospho-alpha-D-ribose 1-diphosphate + uracil -> Diphosphate + UMP | cytosol | 2.4.2.9 | unknown gene and BC14_RS00065 | -

Genes: BC14_RS09075, BC14_RS27975, BC14_RS12355, BC14_RS00065

Subsystem: Nucleotide salvage pathway